C_symbiosum (DriesClose/Validation-PaRMMoSaHN): palmitoleate biosynthesis I (from (5Z)-dodec-5-enoate)
Organism: an organism or community that the file does not name
62 reactions and 12 genes.

- H+ + NADH + (2E)-Dodecenoyl-[acp] -> NAD + Dodecanoyl-ACP in the cytosol. Dodecanoyl-[acyl-carrier protein]:malonyl-CoA C-acyltransferase(decarboxylating, oxoacyl- and enoyl-reducing) (EC 1.3.1.9), encoded by NOEMGP_04060 or NOEMGP_09950 or NOEMGP_10575 or NOEMGP_11080 or NOEMGP_14425 or NOEMGP_14435.
- H+ + Dodecanoyl-ACP + Malonyl-acyl-carrierprotein- -> CO2 + 3-oxotetradecanoyl-acp + ACP in the cytosol. dodecanoyl-[acyl-carrier-protein]:malonyl-[acyl-carrier-protein] C-acyltransferase (decarboxylating) (EC 2.3.1.179, 2.3.1.41), encoded by NOEMGP_04060 or NOEMGP_04080 or NOEMGP_09950 or NOEMGP_10575 or NOEMGP_11080 or NOEMGP_14415 or NOEMGP_14435 or NOEMGP_14440.
- NADP + HMA <-> H+ + NADPH + 3-oxotetradecanoyl-acp in the cytosol. (3R)-3-Hydroxytetradecanoyl-[acyl-carrier-protein]:NADP+ oxidoreductase (EC 2.3.1.85, 2.3.1.86), encoded by NOEMGP_04060 or NOEMGP_09950 or NOEMGP_10575 or NOEMGP_11080 or NOEMGP_14435.
- H2O + Dodecanoyl-ACP -> H+ + ACP + ddca in the cytosol. Dodecanoyl-[acyl-carrier-protein] hydrolase (EC 3.1.2.21), encoded by NOEMGP_01235 or NOEMGP_14025.
- (R)-3-Hydroxybutanoyl-[acyl-carrier protein] -> H2O + But-2-enoyl-[acyl-carrier protein] in the cytosol. (3R)-3-Hydroxybutanoyl-[acyl-carrier-protein] hydro-lyase (EC 4.2.1.59, 4.2.1.58, 4.2.1.60, 4.2.1.61), encoded by NOEMGP_14450.
- H+ + NADH + But-2-enoyl-[acyl-carrier protein] -> NAD + Butyryl-ACP in the cytosol. Butyryl-[acyl-carrier protein]:malonyl-CoA C-acyltransferase(decarboxylating, oxoacyl- and enoyl-reducing) (EC 1.3.1.9), encoded by NOEMGP_04060 or NOEMGP_09950 or NOEMGP_10575 or NOEMGP_11080 or NOEMGP_14425 or NOEMGP_14435.
- H+ + Butyryl-ACP + Malonyl-acyl-carrierprotein- -> CO2 + 3-Oxohexanoyl-[acp] + ACP in the cytosol. butyryl-[acyl-carrier protein]:malonyl-[acyl-carrier-protein] C-acyltransferase (decarboxylating) (EC 2.3.1.179, 2.3.1.41), encoded by NOEMGP_04060 or NOEMGP_04080 or NOEMGP_09950 or NOEMGP_10575 or NOEMGP_11080 or NOEMGP_14415 or NOEMGP_14435 or NOEMGP_14440.
- NADP + D-3-Hydroxyhexanoyl-[acp] <-> H+ + NADPH + 3-Oxohexanoyl-[acp] in the cytosol. (3R)-3-Hydroxyhexanoyl-[acyl-carrier-protein]:NADP+ oxidoreductase (EC 2.3.1.85, 2.3.1.86), encoded by NOEMGP_04060 or NOEMGP_09950 or NOEMGP_10575 or NOEMGP_11080 or NOEMGP_14435.
- (R)-3-Hydroxyacyl-[acyl-carrier protein] <-> H2O + But-2-enoyl-[acyl-carrier protein] in the cytosol. 3-hydroxyacyl-[acyl-carrier-protein] dehydratase (n-C4:0) (EC 4.2.1.59, 4.2.1.58, 4.2.1.60, 4.2.1.61), encoded by NOEMGP_14450.
- D-3-Hydroxyhexanoyl-[acp] <-> H2O + (2E)-Hexenoyl-[acp] in the cytosol. (3R)-3-Hydroxybutanoyl-[acyl-carrier-protein] hydro-lyase (EC 2.3.1.85, 2.3.1.86), encoded by NOEMGP_04060 or NOEMGP_09950 or NOEMGP_10575 or NOEMGP_11080 or NOEMGP_14435 or NOEMGP_14450.
- H+ + NADH + (2E)-Hexenoyl-[acp] -> NAD + Hexanoyl-ACP in the cytosol. Hexanoyl-[acyl-carrier protein]:malonyl-CoA C-acyltransferase(decarboxylating, oxoacyl- and enoyl-reducing) (EC 1.3.1.9), encoded by NOEMGP_04060 or NOEMGP_09950 or NOEMGP_10575 or NOEMGP_11080 or NOEMGP_14425 or NOEMGP_14435.
- H+ + Hexanoyl-ACP + Malonyl-acyl-carrierprotein- -> CO2 + 3-oxooctanoyl-acp + ACP in the cytosol. hexanoyl-[acyl-carrier protein]:malonyl-[acyl-carrier-protein] C-acyltransferase (decarboxylating) (EC 2.3.1.179, 2.3.1.41), encoded by NOEMGP_04060 or NOEMGP_04080 or NOEMGP_09950 or NOEMGP_10575 or NOEMGP_11080 or NOEMGP_14415 or NOEMGP_14435 or NOEMGP_14440.
- NADP + (R)-3-Hydroxyoctanoyl-[acyl-carrier protein] <-> H+ + NADPH + 3-oxooctanoyl-acp in the cytosol. (3R)-3-Hydroxyoctanoyl-[acyl-carrier-protein]:NADP+ oxidoreductase (EC 2.3.1.85, 2.3.1.86), encoded by NOEMGP_04060 or NOEMGP_09950 or NOEMGP_10575 or NOEMGP_11080 or NOEMGP_14435.
- R-3-hydroxypalmitoyl-acyl-carrierprotein- <-> H2O + (2E)-Hexadecenoyl-[acp] in the cytosol. (3R)-3-Hydroxypalmitoyl-[acyl-carrier-protein] hydro-lyase (EC 2.3.1.85, 2.3.1.86), encoded by NOEMGP_04060 or NOEMGP_09950 or NOEMGP_10575 or NOEMGP_11080 or NOEMGP_14435 or NOEMGP_14450.
- H+ + NADH + (2E)-Hexadecenoyl-[acp] -> NAD + hexadecanoyl-acp in the cytosol. Hexadecanoyl-[acyl-carrier protein]:malonyl-CoA C-acyltransferase(decarboxylating, oxoacyl- and enoyl-reducing) (EC 1.3.1.9), encoded by NOEMGP_04060 or NOEMGP_09950 or NOEMGP_10575 or NOEMGP_11080 or NOEMGP_14425 or NOEMGP_14435.
- H+ + NADH + (2E)-Hexadecenoyl-[acp] -> NAD + Palmitoyl-ACP in the cytosol. trans hexadecenoyl-[acp] reductase (EC 1.3.1.9), encoded by NOEMGP_14425.
- H+ + Malonyl-acyl-carrierprotein- + Palmitoyl-ACP -> CO2 + ACP + 3-Oxooctadecanoyl-[acyl-carrier protein] in the cytosol. 3-oxoacyl-[acyl-carrier-protein] synthase (n-C18:0) (EC 2.3.1.179, 2.3.1.41), encoded by NOEMGP_14440.
- H+ + NADPH + 3-Oxooctadecanoyl-[acyl-carrier protein] <-> NADP + R-3-Hydroxyoctadecanoyl-acyl-carrierprotein- in the cytosol. 3-oxoacyl-[acyl-carrier-protein] reductase (n-C18:0) (EC 1.1.1.100), encoded by NOEMGP_04060.
- R-3-Hydroxyoctadecanoyl-acyl-carrierprotein- -> H2O + trans-octadec-2-enoyl-[acyl-carrier protein] in the cytosol. 3-hydroxyacyl-[acyl-carrier-protein] dehydratase (n-C18:0) (EC 4.2.1.59, 4.2.1.58, 4.2.1.60, 4.2.1.61), encoded by NOEMGP_14450.
- (R)-3-Hydroxyoctanoyl-[acyl-carrier protein] -> H2O + (2E)-Octenoyl-[acp] in the cytosol. (3R)-3-Hydroxybutanoyl-[acyl-carrier-protein] hydro-lyase (EC 2.3.1.85, 2.3.1.86), encoded by NOEMGP_04060 or NOEMGP_09950 or NOEMGP_10575 or NOEMGP_11080 or NOEMGP_14435 or NOEMGP_14450.
- H+ + NADH + (2E)-Octenoyl-[acp] -> NAD + Octanoyl-ACP in the cytosol. Octanoyl-[acyl-carrier protein]:malonyl-CoA C-acyltransferase(decarboxylating, oxoacyl- and enoyl-reducing) (EC 1.3.1.9), encoded by NOEMGP_04060 or NOEMGP_09950 or NOEMGP_10575 or NOEMGP_11080 or NOEMGP_14425 or NOEMGP_14435.
- H+ + Octanoyl-ACP + Malonyl-acyl-carrierprotein- -> CO2 + 3-oxodecanoyl-acp + ACP in the cytosol. Octanoyl-[acyl-carrier protein]:malonyl-[acyl-carrier-protein] C-acyltransferase (decarboxylating) (EC 2.3.1.179, 2.3.1.41), encoded by NOEMGP_04060 or NOEMGP_04080 or NOEMGP_09950 or NOEMGP_10575 or NOEMGP_11080 or NOEMGP_14415 or NOEMGP_14435 or NOEMGP_14440.
- H+ + NADPH + 3-oxodecanoyl-acp -> NADP + (R)-3-Hydroxydecanoyl-[acyl-carrier protein] in the cytosol. (3R)-3-Hydroxydecanoyl-[acyl-carrier-protein]:NADP+ oxidoreductase (EC 2.3.1.85, 2.3.1.86), encoded by NOEMGP_04060 or NOEMGP_09950 or NOEMGP_10575 or NOEMGP_11080 or NOEMGP_14435.
- (R)-3-Hydroxydecanoyl-[acyl-carrier protein] <-> H2O + (2E)-Decenoyl-[acp] in the cytosol. (3R)-3-Hydroxybutanoyl-[acyl-carrier-protein] hydro-lyase (EC 2.3.1.85, 2.3.1.86), encoded by NOEMGP_04060 or NOEMGP_09950 or NOEMGP_10575 or NOEMGP_11080 or NOEMGP_14435 or NOEMGP_14450.
- H+ + NADH + (2E)-Decenoyl-[acp] -> NAD + Decanoyl-ACP in the cytosol. Decanoyl-[acyl-carrier protein]:malonyl-CoA C-acyltransferase(decarboxylating, oxoacyl- and enoyl-reducing) (EC 1.3.1.9), encoded by NOEMGP_04060 or NOEMGP_09950 or NOEMGP_10575 or NOEMGP_11080 or NOEMGP_14425 or NOEMGP_14435.
- H+ + Decanoyl-ACP + Malonyl-acyl-carrierprotein- -> CO2 + 3-oxododecanoyl-acp + ACP in the cytosol. Decanoyl-[acyl-carrier protein]:malonyl-[acyl-carrier-protein] C-acyltransferase (decarboxylating) (EC 2.3.1.179, 2.3.1.41), encoded by NOEMGP_04060 or NOEMGP_04080 or NOEMGP_09950 or NOEMGP_10575 or NOEMGP_11080 or NOEMGP_14415 or NOEMGP_14435 or NOEMGP_14440.
- NADP + D-3-Hydroxydodecanoyl-[acp] <-> H+ + NADPH + 3-oxododecanoyl-acp in the cytosol. (3R)-3-Hydroxydodecanoyl-[acyl-carrier-protein]:NADP+ oxidoreductase (EC 2.3.1.85, 2.3.1.86), encoded by NOEMGP_04060 or NOEMGP_09950 or NOEMGP_10575 or NOEMGP_11080 or NOEMGP_14435.
- H2O + Decanoyl-ACP -> H+ + ACP + Decanoate in the cytosol. fatty-acyl-ACP hydrolase (EC 3.1.2.14), no gene assigned.
- H2O + Octanoyl-ACP -> H+ + ACP + octanoate in the cytosol. fatty-acyl-ACP hydrolase (EC 3.1.2.14), no gene assigned.
- HMA <-> H2O + (2E)-Tetradecenoyl-[acp] in the cytosol. (3R)-3-Hydroxypalmitoyl-[acyl-carrier-protein] hydro-lyase (EC 2.3.1.85, 2.3.1.86), encoded by NOEMGP_04060 or NOEMGP_09950 or NOEMGP_10575 or NOEMGP_11080 or NOEMGP_14435 or NOEMGP_14450.
- H+ + NADH + (2E)-Tetradecenoyl-[acp] -> NAD + Myristoyl-ACP in the cytosol. Tetradecanoyl-[acyl-carrier protein]:malonyl-CoA C-acyltransferase(decarboxylating, oxoacyl- and enoyl-reducing) (EC 1.3.1.9), encoded by NOEMGP_04060 or NOEMGP_09950 or NOEMGP_10575 or NOEMGP_11080 or NOEMGP_14425 or NOEMGP_14435.
- H+ + Myristoyl-ACP + Malonyl-acyl-carrierprotein- -> CO2 + 3-oxohexadecanoyl-acp + ACP in the cytosol. Tetradecanoyl-[acyl-carrier protein]:malonyl-[acyl-carrier-protein] C-acyltransferase (decarboxylating) (EC 2.3.1.179, 2.3.1.41), encoded by NOEMGP_04060 or NOEMGP_04080 or NOEMGP_09950 or NOEMGP_10575 or NOEMGP_11080 or NOEMGP_14415 or NOEMGP_14435 or NOEMGP_14440.
- NADP + R-3-hydroxypalmitoyl-acyl-carrierprotein- <-> H+ + NADPH + 3-oxohexadecanoyl-acp in the cytosol. (3R)-3-Hydroxypalmitoyl-[acyl-carrier-protein]:NADP+ oxidoreductase (EC 2.3.1.85, 2.3.1.86), encoded by NOEMGP_04060 or NOEMGP_09950 or NOEMGP_10575 or NOEMGP_11080 or NOEMGP_14435.
- H2O + Myristoyl-ACP -> H+ + ACP + Myristic acid in the cytosol. fatty-acyl-ACP hydrolase (EC 3.1.2.14), no gene assigned.
- NADP + (R)-3-Hydroxybutanoyl-[acyl-carrier protein] <-> H+ + NADPH + Acetoacetyl-ACP in the cytosol. (3R)-3-Hydroxybutanoyl-[acyl-carrier protein]:NADP+ oxidoreductase (EC 2.3.1.85, 2.3.1.86), encoded by NOEMGP_04060 or NOEMGP_09950 or NOEMGP_10575 or NOEMGP_11080 or NOEMGP_14435.
- H+ + Malonyl-acyl-carrierprotein- + Acetyl-ACP -> CO2 + Acetoacetyl-ACP + ACP in the cytosol. Acyl-[acyl-carrier-protein]:malonyl-[acyl-carrier-protein] C-acyltransferase (decarboxylating) (EC 2.3.1.179, 2.3.1.41), encoded by NOEMGP_04060 or NOEMGP_04080 or NOEMGP_09950 or NOEMGP_10575 or NOEMGP_11080 or NOEMGP_14415 or NOEMGP_14435 or NOEMGP_14440.
- H+ + NADH + trans-2,3-Dehydroacyl-[acyl-carrier protein] -> NAD + Acyl-[acyl-carrier protein] in the cytosol. acyl-[acyl-carrier-protein]:NAD+ oxidoreductase (EC 1.3.1.9), encoded by NOEMGP_14425.
- R-3-hydroxypalmitoyl-acyl-carrierprotein- <-> H2O + 2-Hexadecenoyl-[acyl-carrier protein] in the cytosol. (3R)-3-Hydroxypalmitoyl-[acyl-carrier protein] hydro-lyase (EC 4.2.1.59, 4.2.1.58, 4.2.1.60, 4.2.1.61), encoded by NOEMGP_14450.
- H+ + NADH + (2E)-Octadecenoyl-[acp] -> NAD + Stearoyl-[acyl-carrier protein] in the cytosol. rxn07579 (EC 1.3.1.9), encoded by NOEMGP_14425.
- H2O + Stearoyl-[acyl-carrier protein] -> H+ + ACP + ocdca in the cytosol. RXN-9548 (EC 3.1.2.14), no gene assigned.
- H+ + Malonyl-acyl-carrierprotein- + cis-dec-3-enoyl-[acyl-carrier protein] -> CO2 + ACP + 3-oxo-cis-dodec-5-enoyl-[acyl-carrier protein] in the cytosol. 3-oxoacyl-[acyl-carrier-protein] synthase (n-C12:1) (EC 2.3.1.179, 2.3.1.41), encoded by NOEMGP_14440.
- H+ + NADPH + 3-oxo-cis-dodec-5-enoyl-[acyl-carrier protein] <-> NADP + (R)-3-hydroxy-cis-dodec-5-enoyl-[acyl-carrier protein] in the cytosol. 3-oxoacyl-[acyl-carrier-protein] reductase (n-C12:1) (EC 1.1.1.100), encoded by NOEMGP_04060.
- (R)-3-hydroxy-cis-dodec-5-enoyl-[acyl-carrier protein] -> H2O + trans-3-cis-5-dodecenoyl-[acyl-carrier protein] in the cytosol. 3-hydroxyacyl-[acyl-carrier-protein] dehydratase (n-C12:1) (EC 4.2.1.59, 4.2.1.58, 4.2.1.60, 4.2.1.61), encoded by NOEMGP_14450.
- H+ + NADH + trans-3-cis-5-dodecenoyl-[acyl-carrier protein] <-> NAD + cis-dodec-5-enoyl-[acyl-carrier protein] in the cytosol. enoyl-[acyl-carrier-protein] reductase (NADH) (n-C12:1) (EC 1.3.1.9), encoded by NOEMGP_14425.
- H+ + Malonyl-acyl-carrierprotein- + cis-dodec-5-enoyl-[acyl-carrier protein] -> CO2 + ACP + 3-oxo-cis-myristol-7-eoyl-[acyl-carrier protein] in the cytosol. 3-oxoacyl-[acyl-carrier-protein] synthase (n-C14:1) (EC 2.3.1.179, 2.3.1.41), encoded by NOEMGP_14440.
- H+ + NADPH + 3-oxo-cis-myristol-7-eoyl-[acyl-carrier protein] <-> NADP + (R)-3-hydroxy-cis-myristol-7-eoyl-[acyl-carrier protein] in the cytosol. 3-oxoacyl-[acyl-carrier-protein] reductase (n-C14:1) (EC 1.1.1.100), encoded by NOEMGP_04060.
- (R)-3-hydroxy-cis-myristol-7-eoyl-[acyl-carrier protein] -> H2O + trans-3-cis-7-myristoleoyl-[acyl-carrier protein] in the cytosol. 3-hydroxyacyl-[acyl-carrier-protein] dehydratase (n-C14:1) (EC 4.2.1.59, 4.2.1.58, 4.2.1.60, 4.2.1.61), encoded by NOEMGP_14450.
- H+ + NADH + trans-3-cis-7-myristoleoyl-[acyl-carrier protein] <-> NAD + Tetradecenoyl-ACP in the cytosol. enoyl-[acyl-carrier-protein] reductase (NADH) (n-C14:1) (EC 1.3.1.9), encoded by NOEMGP_14425.
- H+ + Malonyl-acyl-carrierprotein- + Tetradecenoyl-ACP -> CO2 + ACP + 3-oxo-cis-palm-9-eoyl-[acyl-carrier protein] in the cytosol. 3-oxoacyl-[acyl-carrier-protein] synthase (n-C16:1) (EC 2.3.1.179, 2.3.1.41), encoded by NOEMGP_14440.
- H+ + NADPH + 3-oxo-cis-palm-9-eoyl-[acyl-carrier protein] <-> NADP + (R)-3-hydroxy-cis-palm-9-eoyl-[acyl-carrier protein] in the cytosol. 3-oxoacyl-[acyl-carrier-protein] reductase (n-C16:1) (EC 1.1.1.100), encoded by NOEMGP_04060.
- (R)-3-hydroxy-cis-palm-9-eoyl-[acyl-carrier protein] -> H2O + trans-3-cis-9-palmitoleoyl-[acyl-carrier protein] in the cytosol. 3-hydroxyacyl-[acyl-carrier-protein] dehydratase (n-C16:1) (EC 4.2.1.59, 4.2.1.58, 4.2.1.60, 4.2.1.61), encoded by NOEMGP_14450.
- H+ + NADH + trans-3-cis-9-palmitoleoyl-[acyl-carrier protein] <-> NAD + Hexadecenoyl-ACP in the cytosol. enoyl-[acyl-carrier-protein] reductase (NADH) (n-C16:1) (EC 1.3.1.9), encoded by NOEMGP_14425.
- H+ + Malonyl-acyl-carrierprotein- + Hexadecenoyl-ACP -> CO2 + ACP + 3-oxo-cis-vacc-11-enoyl-[acyl-carrier protein] in the cytosol. 3-oxoacyl-[acyl-carrier-protein] synthase (n-C18:1) (EC 2.3.1.179, 2.3.1.41), encoded by NOEMGP_14440.
- H+ + NADPH + 3-oxo-cis-vacc-11-enoyl-[acyl-carrier protein] <-> NADP + (R)-3-hydroxy-cis-vacc-11-enoyl-[acyl-carrier protein] in the cytosol. 3-oxoacyl-[acyl-carrier-protein] reductase (n-C18:1) (EC 1.1.1.100), encoded by NOEMGP_04060.
- (R)-3-hydroxy-cis-vacc-11-enoyl-[acyl-carrier protein] -> H2O + trans-3-cis-11-vacceoyl-[acyl-carrier protein] in the cytosol. 3-hydroxyacyl-[acyl-carrier-protein] dehydratase (n-C18:1) (EC 4.2.1.59, 4.2.1.58, 4.2.1.60, 4.2.1.61), encoded by NOEMGP_14450.
- H+ + NADH + trans-3-cis-11-vacceoyl-[acyl-carrier protein] <-> NAD + Octadecenoyl-ACP in the cytosol. enoyl-[acyl-carrier-protein] reductase (NADH) (n-C18:1) (EC 1.3.1.9), encoded by NOEMGP_14425.
- H2O + Octadecanoyl-ACP -> H+ + ACP + ocdca in the cytosol. fatty-acyl-ACP hydrolase (EC 3.1.2.14), no gene assigned.
- 12 H+ + 8 NADPH + 4 Malonyl-acyl-carrierprotein- + Iso-C6:0 ACP -> 4 H2O + 4 CO2 + 8 NADP + 4 ACP + Iso-C14:0 ACP in the cytosol. b-ketoacyl synthetase (Iso-C14:0) (EC 2.3.1.179, 2.3.1.41), encoded by NOEMGP_14440.
- 12 H+ + 8 NADPH + 4 Malonyl-acyl-carrierprotein- + Iso-C7:0 ACP -> 4 H2O + 4 CO2 + 8 NADP + 4 ACP + iso-C15:0 ACP in the cytosol. b-ketoacyl synthetase (Iso-C15:0) (EC 2.3.1.179, 2.3.1.41), encoded by NOEMGP_14440.
- 15 H+ + 10 NADPH + 5 Malonyl-acyl-carrierprotein- + Fatty Acid (n-C5:0 ACP) -> 5 H2O + 5 CO2 + 10 NADP + 5 ACP + pentadecanoyl-ACP (n-C15:0ACP) in the cytosol. b-ketoacyl synthetase (C15:0) (EC 2.3.1.179, 2.3.1.41), encoded by NOEMGP_14440.
- 15 H+ + 10 NADPH + 5 Malonyl-acyl-carrierprotein- + Iso-C6:0 ACP -> 5 H2O + 5 CO2 + 10 NADP + 5 ACP + Iso-C16:0 ACP in the cytosol. b-ketoacyl synthetase (Iso-C16:0) (EC 2.3.1.179, 2.3.1.41), encoded by NOEMGP_14440.
- 18 H+ + 12 NADPH + 6 Malonyl-acyl-carrierprotein- + Fatty Acid (n-C5:0 ACP) -> 6 H2O + 6 CO2 + 12 NADP + 6 ACP + heptadecanoyl-ACP (n-C17:0ACP) in the cytosol. b-ketoacyl synthetase (C17:0) (EC 2.3.1.179, 2.3.1.41), encoded by NOEMGP_14440.